Cardiolipin Biosynthesis CL(22:6(4Z,7Z,10Z,13Z,16Z,19Z)/20:3(11Z,14Z,17Z)/20:3(11Z,14Z,17Z)/16:1(9Z)) (SMP0249661)

Organism: Homo sapiens
Category: Metabolite Pathway / Metabolic

Summary:
Cardiolipin (CL) is an important component of the inner mitochondrial membrane where it constitutes about 20% of the total lipid composition. It is essential for the optimal function of numerous enzymes that are involved in mitochondrial energy metabolism (Wikipedia). Cardiolipin biosynthesis occurs mainly in the mitochondria, but there also exists an alternative synthesis route for CDP-diacylglycerol that takes place in the endoplasmic reticulum. This second route may supplement this pathway. All membrane-localized enzymes are coloured dark green in the image. First, dihydroxyacetone phosphate (or glycerone phosphate) from glycolysis is used by the cytosolic enzyme glycerol-3-phosphate dehydrogenase [NAD(+)] to synthesize sn-glycerol 3-phosphate. Second, the mitochondrial outer membrane enzyme glycerol-3-phosphate acyltransferase esterifies an acyl-group to the sn-1 position of sn-glycerol 3-phosphate to form 1-acyl-sn-glycerol 3-phosphate (lysophosphatidic acid or LPA). Third, the enzyme 1-acyl-sn-glycerol-3-phosphate acyltransferase converts LPA into phosphatidic acid (PA or 1,2-diacyl-sn-glycerol 3-phosphate) by esterifying an acyl-group to the sn-2 position of the glycerol backbone. PA is then transferred to the inner mitochondrial membrane to continue cardiolipin synthesis. Fourth, magnesium-dependent phosphatidate cytidylyltransferase catalyzes the conversion of PA into CDP-diacylglycerol. Fifth, CDP-diacylglycerol--glycerol-3-phosphate 3-phosphatidyltransferase synthesizes phosphatidylglycerophosphate (PGP). Sixth, phosphatidylglycerophosphatase and protein-tyrosine phosphatase dephosphorylates PGP to form phosphatidylglycerol (PG). Last, cardiolipin synthase catalyzes the synthesis of cardiolipin by transferring a phosphatidyl group from a second CDP-diacylglycerol to PG. It requires a divalent metal cation cofactor.

Proteins:
Glycerol-3-phosphate dehydrogenase [NAD(+)], cytoplasmic (GPD1, P21695); 1-Acyl-sn-glycerol-3-phosphate acyltransferase epsilon (AGPAT5, Q9NUQ2); Phosphatidate cytidylyltransferase 2 (CDS2, O95674); CDP-diacylglycerol--glycerol-3-phosphate 3-phosphatidyltransferase, mitochondrial (PGS1, Q32NB8); Phosphatidylglycerophosphatase and protein-tyrosine phosphatase 1 (PTPMT1, Q8WUK0); Cardiolipin synthase (CRLS1, Q9UJA2); Glycerol-3-phosphate acyltransferase

Genes in the diagram:
GPAM

Metabolites:
Coenzyme A; Cytidine monophosphate; Cytidine triphosphate; Dihydroxyacetone phosphate; Docosahexaenoyl-CoA; Eicosatrienoyl-CoA; Glycerol 3-phosphate; Hydrogen Ion; LysoPA(22:6(4Z,7Z,10Z,13Z,16Z,19Z)/0:0); NAD; NADH; PG(16:0/16:0); Phosphate; Pyrophosphate; Water

Reactions among these elements:
1. Dihydroxyacetone phosphate + NADH => Glycerol 3-phosphate + NAD; enzyme: Glycerol-3-phosphate dehydrogenase [NAD(+)], cytoplasmic (GPD1)
2. Docosahexaenoyl-CoA + Glycerol 3-phosphate => Coenzyme A + LysoPA(22:6(4Z,7Z,10Z,13Z,16Z,19Z)/0:0); enzyme: Glycerol-3-phosphate acyltransferase (GPAM)

References:
PMID 16678169, PMID 21173190, PMID 22409430, PMID 16460752, PMID 24549054, PMID 7772607, PMID 14702039, PMID 17974005